Phenylalanine, tyrosine and tryptophan biosynthesis - Xylella fastidiosa Hib4
KEGG pathway xfh00400
Organism: Xylella fastidiosa Hib4 (Prokaryotes > Bacteria > other Gammaproteobacteria > Xylella)
The steps and any description are KEGG's general ones. This genome's genes are matched to them by orthology.
Class: Metabolism > Amino acid metabolism

Shikimate pathway, phosphoenolpyruvate + erythrose-4P => chorismate (module M00022, complete in this genome)
Step 1: Phosphoenolpyruvate + D-Erythrose 4-phosphate => 2-Dehydro-3-deoxy-D-arabino-heptonate 7-phosphate. Phosphoenolpyruvate + D-Erythrose 4-phosphate + H2O <=> 2-Dehydro-3-deoxy-D-arabino-heptonate 7-phosphate + Orthophosphate (R01826, EC 2.5.1.54). Catalysed by 3-deoxy-7-phosphoheptulonate synthase: XFHB_00095.
Step 2: 2-Dehydro-3-deoxy-D-arabino-heptonate 7-phosphate => 3-Dehydroquinate. 2-Dehydro-3-deoxy-D-arabino-heptonate 7-phosphate <=> 3-Dehydroquinate + Orthophosphate (R03083, EC 4.2.3.4). Catalysed by 3-dehydroquinate synthase: XFHB_09070.
Step 3: 3-Dehydroquinate <=> 3-Dehydroshikimate. 3-Dehydroquinate <=> 3-Dehydroshikimate + H2O (R03084, EC 4.2.1.10). Catalysed by 3-dehydroquinate dehydratase II: aroQ (XFHB_00190).
Step 4: 3-Dehydroshikimate <=> Shikimate. Shikimate + NADP+ <=> 3-Dehydroshikimate + NADPH + H+ (R02413, EC 1.1.1.25). Catalysed by shikimate dehydrogenase: aroE (XFHB_02540).
Step 5: Shikimate => Shikimate 3-phosphate. ATP + Shikimate <=> ADP + Shikimate 3-phosphate (R02412, EC 2.7.1.71). Catalysed by shikimate kinase: aroK (XFHB_09065).
Step 6: Shikimate 3-phosphate <=> 5-O-(1-Carboxyvinyl)-3-phosphoshikimate. Phosphoenolpyruvate + Shikimate 3-phosphate <=> Orthophosphate + 5-O-(1-Carboxyvinyl)-3-phosphoshikimate (R03460, EC 2.5.1.19). Catalysed by 3-phosphoshikimate 1-carboxyvinyltransferase: aroA (XFHB_03455).
Step 7: 5-O-(1-Carboxyvinyl)-3-phosphoshikimate => Chorismate. 5-O-(1-Carboxyvinyl)-3-phosphoshikimate <=> Chorismate + Orthophosphate (R01714, EC 4.2.3.5). Catalysed by chorismate synthase: aroC (XFHB_08935).

Tryptophan biosynthesis, chorismate => tryptophan (module M00023, complete in this genome)
Step 1: Chorismate => Anthranilate. Chorismate + Ammonia <=> Anthranilate + Pyruvate + H2O (R00985, EC 4.1.3.27). Catalysed by anthranilate synthase component I: XFHB_00850, XFHB_05750; anthranilate synthase component II: XFHB_00855. Alternatively: Chorismate + L-Glutamine <=> Anthranilate + Pyruvate + L-Glutamate (R00986, EC 4.1.3.27). Catalysed by anthranilate synthase component I: XFHB_00850, XFHB_05750; anthranilate synthase component II: XFHB_00855.
Step 2: Anthranilate <=> N-(5-Phospho-D-ribosyl)anthranilate. N-(5-Phospho-D-ribosyl)anthranilate + Diphosphate <=> Anthranilate + 5-Phospho-alpha-D-ribose 1-diphosphate (R01073, EC 2.4.2.18). Catalysed by anthranilate phosphoribosyltransferase: trpD (XFHB_00860).
Step 3: N-(5-Phospho-D-ribosyl)anthranilate <=> 1-(2-Carboxyphenylamino)-1-deoxy-D-ribulose 5-phosphate (R03509, EC 5.3.1.24). Catalysed by phosphoribosylanthranilate isomerase: XFHB_08910.
Step 4: 1-(2-Carboxyphenylamino)-1-deoxy-D-ribulose 5-phosphate <=> Indoleglycerol phosphate. 1-(2-Carboxyphenylamino)-1-deoxy-D-ribulose 5-phosphate <=> Indoleglycerol phosphate + CO2 + H2O (R03508, EC 4.1.1.48). Catalysed by indole-3-glycerol phosphate synthase: trpC (XFHB_00865).
Step 5: Indoleglycerol phosphate <=> L-Tryptophan. L-Serine + Indoleglycerol phosphate <=> L-Tryptophan + D-Glyceraldehyde 3-phosphate + H2O (R02722, EC 4.2.1.20). Catalysed by tryptophan synthase alpha chain: XFHB_08900; tryptophan synthase beta chain: XFHB_08905.

Phenylalanine biosynthesis, chorismate => phenylpyruvate => phenylalanine (module M00024, complete in this genome)
Step 1: Chorismate <=> Prephenate (R01715, EC 5.4.99.5). Catalysed by chorismate mutase: XFHB_09890; chorismate mutase / prephenate dehydratase: pheA (XFHB_03450).
Step 2: Prephenate => Phenylpyruvate. Prephenate <=> Phenylpyruvate + H2O + CO2 (R01373, EC 4.2.1.51). Catalysed by chorismate mutase / prephenate dehydratase: pheA.
Step 3: Phenylpyruvate <=> L-Phenylalanine. L-Phenylalanine + 2-Oxoglutarate <=> Phenylpyruvate + L-Glutamate (R00694, EC 2.6.1.57, 2.6.1.9). Catalysed by histidinol-phosphate aminotransferase: XFHB_08545; aromatic-amino-acid transaminase: XFHB_00145.

Tyrosine biosynthesis, chorismate => HPP => tyrosine (module M00025, complete in this genome)
Step 1: Chorismate <=> Prephenate. Reaction R01715 (XFHB_09890, pheA), as in step 1 of module M00024.
Step 2: Prephenate <=> 3-(4-Hydroxyphenyl)pyruvate. Prephenate + NAD+ <=> 3-(4-Hydroxyphenyl)pyruvate + CO2 + NADH + H+ (R01728, EC 1.3.1.12). Catalysed by prephenate dehydrogenase: XFHB_03395.
Step 3: 3-(4-Hydroxyphenyl)pyruvate <=> L-Tyrosine. L-Tyrosine + 2-Oxoglutarate <=> 3-(4-Hydroxyphenyl)pyruvate + L-Glutamate (R00734, EC 2.6.1.57, 2.6.1.9). Catalysed by histidinol-phosphate aminotransferase: XFHB_08545; aromatic-amino-acid transaminase: XFHB_00145.

Further reactions
Prephenate => L-Arogenate. Oxaloacetate + L-Arogenate <=> L-Aspartate + Prephenate (R01731, EC 2.6.1.57). Catalysed by aromatic-amino-acid transaminase: XFHB_00145.
L-Arogenate => L-Phenylalanine. L-Arogenate <=> L-Phenylalanine + H2O + CO2 (R00691, EC 4.2.1.51). Catalysed by chorismate mutase / prephenate dehydratase: pheA.
Chorismate => 3-Hydroxybenzoate. Chorismate <=> 3-Hydroxybenzoate + Pyruvate (R10597, EC 4.1.3.45). Catalysed by chorismate lyase / 3-hydroxybenzoate synthase: XFHB_11425.
Indoleglycerol phosphate <=> Indole. Indoleglycerol phosphate <=> Indole + D-Glyceraldehyde 3-phosphate (R02340, EC 4.2.1.20). Catalysed by tryptophan synthase alpha chain: XFHB_08900; tryptophan synthase beta chain: XFHB_08905.
Indole => L-Tryptophan. L-Serine + Indole <=> L-Tryptophan + H2O (R00674, EC 4.2.1.20). Catalysed by tryptophan synthase alpha chain: XFHB_08900; tryptophan synthase beta chain: XFHB_08905.

Modules complete in this genome
Shikimate pathway, phosphoenolpyruvate + erythrose-4P => chorismate (M00022)
Tryptophan biosynthesis, chorismate => tryptophan (M00023)
Phenylalanine biosynthesis, chorismate => phenylpyruvate => phenylalanine (M00024)
Tyrosine biosynthesis, chorismate => HPP => tyrosine (M00025)
